One subsystem of . (ModelSEED/MicrobiomeNotebooks), a genome-scale metabolic model of Parabacteroides sp. D13: 15 reactions and 14 genes.
The model file names no subsystems; reactions are grouped by the subsystem or pathway that their identifiers have in BiGG, VMH, KEGG or MetaCyc, so a group may be only a fragment of its pathway.

1. 5-Amino-2-oxopentanoate:2-oxoglutarate aminotransferase, EC 2.6.1.9
   2-Oxoglutarate + L-histidinol-phosphate ⇌ L-Glutamate + imidazole acetol-phosphate  (cytosol)
   Genes: LOJHAC_03585

2. 5-Formiminotetrahydrofolate:L-glutamate N-formiminotransferase, EC 2.1.2.5
   L-Glutamate + 5-Formiminotetrahydrofolate ⇌ Tetrahydrofolate + N-Formimino-L-glutamate  (cytosol)
   Genes: LOJHAC_21900 or LOJHAC_21900

3. 1-(5-phospho-D-ribosyl)-ATP:diphosphate phospho-alpha-D-ribosyl-transferase, EC 2.4.2.17
   ATP + PRPP → PPi + H+ + Phosphoribosyl-ATP  (cytosol)
   Genes: LOJHAC_03595 or LOJHAC_03595

4. Phosphoribosyl-ATP pyrophosphohydrolase, EC 3.6.1.31
   H2O + Phosphoribosyl-ATP → PPi + 2 H+ + Phosphoribosyl-AMP  (cytosol)
   Genes: LOJHAC_13130

5. 1-(5-phospho-D-ribosyl)-AMP 1,6-hydrolase, EC 3.5.4.19
   H2O + Phosphoribosyl-AMP ⇌ phosphoribosylformiminoaicar-phosphate  (cytosol)
   Genes: LOJHAC_13130

6. N-(5'-Phospho-D-ribosylformimino)-5-amino-1- (5''-phospho-D-ribosyl)-4-imidazolecarboxamide ketol-isomerase, EC 5.3.1.16
   H+ + phosphoribosylformiminoaicar-phosphate ⇌ phosphoribulosylformimino-AICAR-phosphate  (cytosol)
   Genes: LOJHAC_13120

7. Imidazole-glycerol-3-phosphate synthase, EC 2.4.2.-, 4.1.3.-, 4.3.2.10
   L-Glutamine + phosphoribulosylformimino-AICAR-phosphate → L-Glutamate + 2 H+ + D-erythro-imidazol-glycerol-phosphate + AICAR  (cytosol)
   Genes: LOJHAC_13125 and LOJHAC_13115 and LOJHAC_13125

8. D-erythro-1-(Imidazol-4-yl)glycerol 3-phosphate hydro-lyase, EC 4.2.1.19
   D-erythro-imidazol-glycerol-phosphate → H2O + imidazole acetol-phosphate  (cytosol)
   Genes: LOJHAC_03580

9. L-Histidinol-phosphate phosphohydrolase, EC 3.1.3.15
   H2O + L-histidinol-phosphate → Phosphate + L-Histidinol  (cytosol)
   Genes: LOJHAC_01820 or LOJHAC_03580

10. L-Histidinol:NAD+ oxidoreductase, EC 1.1.1.23
   NAD + L-Histidinol ⇌ NADH + H+ + L-Histidinal  (cytosol)
   Genes: LOJHAC_03590

11. L-Histidinal:NAD+ oxidoreductase, EC 1.1.1.23
   H2O + NAD + L-Histidinal → NADH + 2 H+ + L-Histidine  (cytosol)
   Genes: LOJHAC_03590

12. L-histidine ammonia-lyase (urocanate-forming), EC 4.3.1.3
   L-Histidine → NH3 + Urocanate  (cytosol)
   Genes: LOJHAC_21915

13. 4,5-Dihydro-4-oxo-5-imidazolepropanoate hydro-lyase, EC 4.2.1.49
   H+ + 4-Imidazolone-5-propanoate ⇌ H2O + Urocanate  (cytosol)
   Genes: LOJHAC_21895

14. 4-imidazolone-5-propanoate amidohydrolase, EC 3.5.2.7
   H2O + H+ + 4-Imidazolone-5-propanoate → N-Formimino-L-glutamate  (cytosol)
   Genes: LOJHAC_21905

15. Imidazole acetaldehyde:NAD+ oxidoreductase, EC 1.2.1.3
   H2O + NAD + Imidazole acetaldehyde → NADH + 2 H+ + 4-Imidazoleacetate  (cytosol)
   Genes: LOJHAC_13480

Genes: LOJHAC_03585, LOJHAC_21915, LOJHAC_03595, LOJHAC_01820, LOJHAC_03580, LOJHAC_03590, LOJHAC_13130, LOJHAC_13120, LOJHAC_21905, LOJHAC_13125, LOJHAC_13115, LOJHAC_13480, LOJHAC_21895, LOJHAC_21900

Subsystem: Histidine metabolism